Cardiolipin Biosynthesis CL(i-12:0/i-19:0/i-22:0/i-22:0) (SMP0053627, PW054535)

Organism: Homo sapiens
Category: Disease

Description:
Cardiolipin (CL) is an important component of the inner mitochondrial membrane where it constitutes about 20% of the total lipid composition. It is essential for the optimal function of numerous enzymes that are involved in mitochondrial energy metabolism. (Wikipedia) Cardiolipin biosynthesis occurs mainly in the mitochondria, but there also exists an alternative synthesis route for CDP-diacylglycerol that takes place in the endoplasmic reticulum. This second route may supplement this pathway. All membrane-localized enzymes are coloured dark green in the image. First, dihydroxyacetone phosphate (or glycerone phosphate) from glycolysis is used by the cytosolic enzyme glycerol-3-phosphate dehydrogenase [NAD(+)] to synthesize sn-glycerol 3-phosphate. Second, the mitochondrial outer membrane enzyme glycerol-3-phosphate acyltransferase esterifies an acyl-group to the sn-1 position of sn-glycerol 3-phosphate to form 1-acyl-sn-glycerol 3-phosphate (lysophosphatidic acid or LPA). Third, the enzyme 1-acyl-sn-glycerol-3-phosphate acyltransferase converts LPA into phosphatidic acid (PA or 1,2-diacyl-sn-glycerol 3-phosphate) by esterifying an acyl-group to the sn-2 position of the glycerol backbone. PA is then transferred to the inner mitochondrial membrane to continue cardiolipin synthesis. Fourth, magnesium-dependent phosphatidate cytidylyltransferase catalyzes the conversion of PA into CDP-diacylglycerol. Fifth, CDP-diacylglycerol--glycerol-3-phosphate 3-phosphatidyltransferase synthesizes phosphatidylglycerophosphate (PGP). Sixth, phosphatidylglycerophosphatase and protein-tyrosine phosphatase dephosphorylates PGP to form phosphatidylglycerol (PG). Last, cardiolipin synthase catalyzes the synthesis of cardiolipin by transferring a phosphatidyl group from a second CDP-diacylglycerol to PG. It requires a divalent metal cation cofactor. Newly synthesized cardiolipins undergo remodeling, a process carried out by the enzyme tafazzin. A mutated tafazzin gene disrupts this post-synthetic remodeling and causes Barth syndrome (BTHS), an X-linked human disease (PMID: 16973164). BTHS patients seem to lack acyl specificity and consequently, many potential cardiolipin species can exist (PMID: 16226238).

Reactions and transport:
1. NADH + Dihydroxyacetone phosphate + Hydrogen Ion => NAD + Glycerol 3-phosphate; catalysed by Glycerol-3-phosphate dehydrogenase [NAD(+)], cytoplasmic (GPD1)
2. Isododecanoyl-CoA + Glycerol 3-phosphate => Coenzyme A + LPA(i-12:0/0:0); catalysed by Glycerol-3-phosphate acyltransferase 1, mitochondrial (GPAM)
3. LPA(i-12:0/0:0) + Isononadecanoyl-CoA => Coenzyme A + PA(i-12:0/i-19:0); catalysed by 1-acyl-sn-glycerol-3-phosphate acyltransferase epsilon (AGPAT5)
4. Cytidine triphosphate + PA(i-12:0/i-19:0) => CDP-DG(i-12:0/i-19:0) + Pyrophosphate; catalysed by Phosphatidate cytidylyltransferase 2 (CDS2); EC 2.7.7.41
5. CDP-DG(i-12:0/i-19:0) + Glycerol 3-phosphate => Cytidine monophosphate + PGP(i-12:0/i-19:0); catalysed by CDP-diacylglycerol--glycerol-3-phosphate 3-phosphatidyltransferase, mitochondrial (PGS1); EC 2.7.8.5
6. Water + PGP(i-12:0/i-19:0) => PG(i-12:0/i-19:0) + Phosphate; catalysed by Phosphatidylglycerophosphatase and protein-tyrosine phosphatase 1 (PTPMT1)
7. PG(i-12:0/i-19:0) + CDP-DG(i-22:0/i-22:0) => Cytidine monophosphate + CL(i-12:0/i-19:0/i-22:0/i-22:0); catalysed by Cardiolipin synthase (CRLS1)

Linked pathways:
Glycolysis via Dihydroxyacetone phosphate

Proteins:
Phosphatidate cytidylyltransferase 2 (CDS2, O95674); Cardiolipin synthase (CRLS1, Q9UJA2); CDP-diacylglycerol--glycerol-3-phosphate 3-phosphatidyltransferase, mitochondrial (PGS1, Q32NB8); Glycerol-3-phosphate acyltransferase 1, mitochondrial (GPAM, Q9HCL2); Glycerol-3-phosphate dehydrogenase [NAD(+)], cytoplasmic (GPD1, P21695); Phosphatidylglycerophosphatase and protein-tyrosine phosphatase 1 (PTPMT1, Q8WUK0); 1-acyl-sn-glycerol-3-phosphate acyltransferase epsilon (AGPAT5, Q9NUQ2)

Metabolites:
CDP-DG(i-12:0/i-19:0); CDP-DG(i-22:0/i-22:0); CL(i-12:0/i-19:0/i-22:0/i-22:0); Coenzyme A; Cytidine monophosphate; Cytidine triphosphate; Dihydroxyacetone phosphate; Glycerol 3-phosphate; Hydrogen Ion; Isododecanoyl-CoA; Isononadecanoyl-CoA; LPA(i-12:0/0:0); NAD; NADH; PA(i-12:0/i-19:0); PG(i-12:0/i-19:0); PGP(i-12:0/i-19:0); Phosphate; Pyrophosphate; Water

References:
PMID 16678169, PMID 21173190, PMID 22409430, PMID 18238778, PMID 16460752, PMID 24549054, PMID 7772607, PMID 14702039, PMID 17974005